# Cardiolipin Biosynthesis CL(18:1(9Z)/20:3(11Z,14Z,17Z)/16:1(9Z)/14:0) (PW298431)

Organism: Mus musculus
Category: Metabolic
Propagated by homology from PW217060

## Description
Cardiolipin (CL) is an important component of the inner mitochondrial membrane where it constitutes about 20% of the total lipid composition. It is essential for the optimal function of numerous enzymes that are involved in mitochondrial energy metabolism (Wikipedia). Cardiolipin biosynthesis occurs mainly in the mitochondria, but there also exists an alternative synthesis route for CDP-diacylglycerol that takes place in the endoplasmic reticulum. This second route may supplement this pathway. All membrane-localized enzymes are coloured dark green in the image. First, dihydroxyacetone phosphate (or glycerone phosphate) from glycolysis is used by the cytosolic enzyme glycerol-3-phosphate dehydrogenase [NAD(+)] to synthesize sn-glycerol 3-phosphate. Second, the mitochondrial outer membrane enzyme glycerol-3-phosphate acyltransferase esterifies an acyl-group to the sn-1 position of sn-glycerol 3-phosphate to form 1-acyl-sn-glycerol 3-phosphate (lysophosphatidic acid or LPA). Third, the enzyme 1-acyl-sn-glycerol-3-phosphate acyltransferase converts LPA into phosphatidic acid (PA or 1,2-diacyl-sn-glycerol 3-phosphate) by esterifying an acyl-group to the sn-2 position of the glycerol backbone. PA is then transferred to the inner mitochondrial membrane to continue cardiolipin synthesis. Fourth, magnesium-dependent phosphatidate cytidylyltransferase catalyzes the conversion of PA into CDP-diacylglycerol. Fifth, CDP-diacylglycerol--glycerol-3-phosphate 3-phosphatidyltransferase synthesizes phosphatidylglycerophosphate (PGP). Sixth, phosphatidylglycerophosphatase and protein-tyrosine phosphatase dephosphorylates PGP to form phosphatidylglycerol (PG). Last, cardiolipin synthase catalyzes the synthesis of cardiolipin by transferring a phosphatidyl group from a second CDP-diacylglycerol to PG. It requires a divalent metal cation cofactor.

## Reactions among these elements
1. Dihydroxyacetone phosphate + NADH => Glycerol 3-phosphate + NAD; catalyst: Glycerol-3-phosphate dehydrogenase [NAD(+)], cytoplasmic (Gpd1)
2. Oleoyl-CoA + Glycerol 3-phosphate => Coenzyme A + LysoPA(18:1(9Z)/0:0); catalyst: Glycerol-3-phosphate acyltransferase (Gpam), glycerol-3-phosphate acyltransferase

## Proteins
Glycerol-3-phosphate dehydrogenase [NAD(+)], cytoplasmic (Gpd1, P13707); Glycerol-3-phosphate dehydrogenase [NAD(+)], cytoplasmic (Gpd1, Q5DTS5); 1-Acyl-sn-glycerol-3-phosphate acyltransferase epsilon (Agpat5, Q9D1E8); 1-acyl-sn-glycerol-3-phosphate acyltransferase epsilon (Agpat5, Q8CGN6); Phosphatidate cytidylyltransferase 2 (Cds2, Q99L43); Phosphatidate cytidylyltransferase 2 (Cds2, Q6NSU1); CDP-diacylglycerol--glycerol-3-phosphate 3-phosphatidyltransferase, mitochondrial (Pgs1, Q8BHF7); CDP-diacylglycerol--glycerol-3-phosphate 3-phosphatidyltransferase, mitochondrial (Pgs1, Q8R4R7); Phosphatidylglycerophosphatase and protein-tyrosine phosphatase 1 (Ptpmt1, Q66GT5); Phosphatidylglycerophosphatase and protein-tyrosine phosphatase 1 (Ptpmt1, Q9D622); Glycerol-3-phosphate acyltransferase; Cardiolipin synthase

## Genes in the diagram
Gpam, Crls1

## Metabolites
CDP-DG(16:1(9Z)/14:0); Coenzyme A; Cytidine monophosphate; Cytidine triphosphate; Dihydroxyacetone phosphate; Eicosatrienoyl-CoA; Glycerol 3-phosphate; Hydrogen Ion; LysoPA(18:1(9Z)/0:0); NAD; NADH; Oleoyl-CoA; PG(16:0/16:0); Phosphate; Pyrophosphate; Water